One subsystem of ZS_bin_24_pep (JianfengLiu1/Biohydrogen_GEMs_iMeta), a genome-scale metabolic model of an organism or community that the file does not name: 20 reactions and 6 genes.
The model file names no subsystems; reactions are grouped by the subsystem or pathway that their identifiers have in BiGG, VMH, KEGG or MetaCyc, so a group may be only a fragment of its pathway.

1. DATP:uridine 5'-phosphotransferase, EC 2.7.1.48
   DATP + Uridine → DADP + H+ + UMP  (cytosol)
   Genes: ZS_bin_24_GM000452

2. DCMP deaminase, EC 3.5.4.12
   DCMP + H2O + H+ → DUMP + Ammonium  (cytosol)
   Genes: ZS_bin_24_GM000317

3. Thymidylate synthase (FAD dependent), EC 2.1.1.148
   DUMP + H+ + 5,10-Methylenetetrahydrofolate + NADPH → DTMP + NADP+ + 5,6,7,8-Tetrahydrofolate  (cytosol)

4. DCTP:uridine 5'-phosphotransferase, EC 2.7.1.48
   DCTP + Uridine → DCDP + H+ + UMP  (cytosol)
   Genes: ZS_bin_24_GM000452

5. DGTP:uridine 5'-phosphotransferase, EC 2.7.1.48
   DGTP + Uridine → DGDP + H+ + UMP  (cytosol)
   Genes: ZS_bin_24_GM000452

6. Dihydropyrimidinase, EC 3.5.2.2
   5,6-dihydrouracil + H2O → N-Carbamoyl-beta-alanine + H+  (cytosol)
   Genes: ZS_bin_24_GM001027

7. Beta-ureidopropionase, EC 3.5.1.6
   N-Carbamoyl-beta-alanine + H2O + 2 H+ → Beta-Alanine + CO2 + Ammonium  (cytosol)
   Genes: ZS_bin_24_GM000837

8. DTTP:uridine 5'-phosphotransferase, EC 2.7.1.48
   DTTP + Uridine → DTDP + H+ + UMP  (cytosol)
   Genes: ZS_bin_24_GM000452

9. DUTP:uridine 5'-phosphotransferase, EC 2.7.1.48
   DUTP + Uridine → DUDP + H+ + UMP  (cytosol)
   Genes: ZS_bin_24_GM000452

10. DUTP:cytidine 5'-phosphotransferase, EC 2.7.1.48
   Cytidine + DUTP ⇌ CMP + DUDP + H+  (cytosol)
   Genes: ZS_bin_24_GM000452

11. Pyrimidine-nucleoside phosphorylase (cytosine), EC 2.4.2.2
   Cytosine + Alpha-D-Ribose 1-phosphate ⇌ Cytidine + Phosphate  (cytosol)
   Genes: ZS_bin_24_GM000505

12. DATP:cytidine 5'-phosphotransferase, EC 2.7.1.48
   Cytidine + DATP → CMP + DADP + H+  (cytosol)
   Genes: ZS_bin_24_GM000452

13. DCTP:cytidine 5'-phosphotransferase, EC 2.7.1.48
   Cytidine + DCTP → CMP + DCDP + H+  (cytosol)
   Genes: ZS_bin_24_GM000452

14. DGTP:cytidine 5'-phosphotransferase, EC 2.7.1.48
   Cytidine + DGTP → CMP + DGDP + H+  (cytosol)
   Genes: ZS_bin_24_GM000452

15. DTTP:cytidine 5'-phosphotransferase, EC 2.7.1.48
   Cytidine + DTTP → CMP + DTDP + H+  (cytosol)
   Genes: ZS_bin_24_GM000452

16. ITP:cytidine 5'-phosphotransferase, EC 2.7.1.48
   Cytidine + ITP → CMP + H+ + IDP  (cytosol)
   Genes: ZS_bin_24_GM000452

17. Pyruvate kinase(5), EC 2.7.1.40
   H+ + IDP + Phosphoenolpyruvate → ITP + Pyruvate  (cytosol)
   Genes: ZS_bin_24_GM000672

18. Uridine kinase (ITP:Uridine), EC 2.7.1.48
   ITP + Uridine → H+ + IDP + UMP  (cytosol)
   Genes: ZS_bin_24_GM000452

19. UTP:cytidine 5'-phosphotransferase, EC 2.7.1.48
   Cytidine + UTP → CMP + H+ + UDP  (cytosol)
   Genes: ZS_bin_24_GM000452

20. UTP:uridine 5'-phosphotransferase, EC 2.7.1.48
   Uridine + UTP → H+ + UDP + UMP  (cytosol)
   Genes: ZS_bin_24_GM000452

Subsystem: Pyrimidine metabolism